Lactobacillus sp. WDC04 (Tjmoutinho/Lactobacillus): genome-scale metabolic model of Paucilactobacillus wasatchensis
File 1335616.4.xml in the GitHub repository Tjmoutinho/Lactobacillus.

The model has 994 reactions, 1109 metabolites and 473 genes. Metabolites by compartment: cytosol 1018, extracellular 91.
The model file names no subsystems; reactions are grouped by the subsystem or pathway that their identifiers have in BiGG, VMH, KEGG or MetaCyc, so a group may be only a fragment of its pathway.

Subsystems (reactions, genes):
- Reactions with no subsystem: 283, 187
- Transport: 96, 67
- Exchange and demand reactions: 92, 0
- Pyrimidine metabolism: 41, 36
- Purine metabolism: 37, 30
- Glycolysis / Gluconeogenesis: 19, 27
- Glycine, serine and threonine metabolism: 18, 29
- Porphyrin and chlorophyll metabolism: 15, 1
- Phenylalanine, tyrosine and tryptophan biosynthesis: 14, 12
- Alanine, aspartate and glutamate metabolism: 13, 13
- Amino sugar and nucleotide sugar metabolism: 13, 12
- Pentose phosphate pathway: 13, 16
- Arginine and proline metabolism: 12, 13
- Folate biosynthesis: 10, 9
- Pantothenate and CoA biosynthesis: 10, 7
- Fatty acid biosynthesis: 10, 3
- Pentose and glucuronate interconversions: 10, 15
- Galactose metabolism: 9, 7
- Terpenoid backbone biosynthesis: 9, 8
- Nicotinate and nicotinamide metabolism: 9, 10
- Cysteine and methionine metabolism: 8, 9
- Lysine biosynthesis: 8, 6
- Propanoate metabolism: 8, 9
- Primary bile acid biosynthesis: 8, 4
- One carbon pool by folate: 8, 5
- Peptidoglycan biosynthesis: 7, 4
- Fatty acid elongation: 7, 2
- Vitamin B6 metabolism: 7, 5
- Naphthalene degradation: 7, 9
- Ubiquinone and other terpenoid-quinone biosynthesis: 7, 2
- Glycerophospholipid metabolism: 6, 7
- Pyruvate metabolism: 6, 8
- Anthocyanin biosynthesis: 6, 1
- Valine, leucine and isoleucine degradation: 6, 3
- Glutathione metabolism: 5, 7
- Fructose and mannose metabolism: 5, 5
- Histidine metabolism: 5, 5
- Glyoxylate and dicarboxylate metabolism: 5, 3
- Thiamine metabolism: 5, 4
- Ether lipid metabolism: 4, 2
- Phenylalanine metabolism: 4, 5
- Glycerolipid metabolism: 4, 11
- Streptomycin biosynthesis: 4, 5
- Atrazine degradation: 4, 3
- Geraniol degradation: 4, 4
- Steroid biosynthesis: 4, 1
- Retinol metabolism: 4, 8
- Butanoate metabolism: 4, 5
- alpha-Linolenic acid metabolism: 3, 2
- Taurine and hypotaurine metabolism: 3, 4
- Fatty Acid Degradation: 3, 9
- superpathway of chorismate metabolism: 3, 3
- Drug metabolism - cytochrome P450: 3, 7
- Tryptophan metabolism: 3, 3
- D-Glutamine and D-glutamate metabolism: 3, 3
- Benzoate degradation: 2, 3
- Starch and sucrose metabolism: 2, 2
- Limonene and pinene degradation: 2, 2
- beta-Alanine metabolism: 2, 2
- Ascorbate and aldarate metabolism: 2, 2
- Inositol phosphate metabolism: 2, 1
- Riboflavin metabolism: 2, 1
- Arachidonic acid metabolism: 2, 1
- Polycyclic aromatic hydrocarbon degradation: 2, 2
- Lysine degradation: 2, 1
- Chloroalkane and chloroalkene degradation: 2, 7
- Carbon fixation in photosynthetic organisms: 2, 2
- D-Alanine metabolism: 2, 3
- Carotenoid biosynthesis: 2, 2
- Zeatin biosynthesis: 2, 1
- long-chain fatty acid activation: 2, 2
- Tyrosine metabolism: 2, 8
- S-adenosyl-L-methionine cycle I: 1, 2
- Methane metabolism: 1, 2
- superpathway of (Kdo)2-lipid A biosynthesis: 1, 1
- (aminomethyl)phosphonate degradation: 1, 1
- Phosphonate and phosphinate metabolism: 1, 1
- 2-deoxy-D-glucose 6-phosphate degradation: 1, 3
- pyruvate fermentation to opines: 1, 1
- L-proline biosynthesis II (from arginine): 1, 2
- fructan biosynthesis: 1, 1
- glycerol degradation I: 1, 1
- citrate lyase activation: 1, 1
- Clavulanic acid biosynthesis: 1, 2
- Aminobenzoate degradation: 1, 1
- acetyl-CoA fermentation to butanoate II: 1, 2
- Synthesis and degradation of ketone bodies: 1, 1
- Lipoic acid metabolism: 1, 2
- succinoglycan biosynthesis: 1, 2
- Selenocompound metabolism: 1, 1
- Flavone and flavonol biosynthesis: 1, 2
- rubber biosynthesis: 1, 1
- Nitrogen metabolism: 1, 1
- sophoraflavanone G biosynthesis: 1, 1
- heterolactic fermentation: 1, 2
- ATP biosynthesis: 1, 5
- Citrate cycle (TCA cycle): 1, 1
- Lipopolysaccharide biosynthesis: 1, 1
- superpathway of methylglyoxal degradation: 1, 2
- aerobic respiration I (cytochrome c): 1, 1
- Toluene degradation: 1, 2
- Cyanoamino acid metabolism: 1, 1
- ophiobolin F biosynthesis: 1, 1
- Metabolism of xenobiotics by cytochrome P450: 1, 7
- Glycosphingolipid biosynthesis - ganglio series: 1, 1
- L-lysine biosynthesis V: 1, 2
- Sesquiterpenoid and triterpenoid biosynthesis: 1, 1
- Styrene degradation: 1, 1
- Drug metabolism - other enzymes: 1, 1
- C5-Branched dibasic acid metabolism: 1, 1
- sedoheptulose bisphosphate bypass: 1, 2
- pentose phosphate pathway (oxidative branch) I: 1, 1
- superpathway of pentose and pentitol degradation: 1, 1
- poly(ribitol phosphate) wall teichoic acid biosynthesis I (B. subtilis): 1, 0
- L-isoleucine degradation I: 1, 0
- L-leucine degradation I: 1, 0
- superpathway of ergosterol biosynthesis I: 1, 0
- enterobacterial common antigen biosynthesis: 1, 0

Biomass reaction GramPositiveBiomass auto biomass: 41.2914 ATP + 0.00793966 NAD + 0.00793966 NADP + 0.00793966 CoA + 0.00793966 FAD + 0.00793966 Pyridoxal phosphate + 0.00793966 S-Adenosyl-L-methionine + 0.261005 L-Glutamate + 0.00793966 Heme + 0.00793966 Mn2+ + 0.409331 Glycine + 0.00793966 Zn2+ + 0.267561 L-Alanine + 0.0424026 GTP + 0.323695 L-Lysine + 0.148326 L-Aspartate + 0.00793966 GSH + 0.00793966 Sulfate + 0.193398 L-Arginine + 0.0261242 CTP + 0.261005 L-Glutamine + 0.216753 L-Serine + 0.00793966 TPP + 0.00793966 Cu2+ + 0.113498 L-Methionine + 0.0282247 UTP + 0.00793966 Ca2+ + 0.0544956 L-Tryptophan + 0.176189 L-Phenylalanine + 41.257 H+ + 0.11104 L-Tyrosine + 0.056954 L-Cysteine + 0.00793966 Tetrahydrofolate + 0.00793966 Cl- + 0.34746 L-Leucine + 0.0161795 dATP + 0.00793966 Putrescine + 0.0819482 L-Histidine + 0.161028 L-Proline + 0.148326 L-Asparagine + 0.00793966 Co2+ + 0.307716 L-Valine + 0.186842 L-Threonine + 0.00793966 Calomide + 0.00793966 10-Formyltetrahydrofolate + 0.00793966 K+ + 0.00793966 Riboflavin + 0.0106967 dGTP + 0.00793966 Mg + 0.00793966 Spermidine + 0.270429 L-Isoleucine + 0.00793966 5-Methyltetrahydrofolate + 0.0106967 dCTP + 0.0161795 TTP + 0.00793966 Siroheme + 0.00180606 Bactoprenyl diphosphate + 0.00793966 Fe2+ + 0.00793966 fe3 + 0.00180606 tcam + 0.00793966 ACP + 0.00793966 2-Demethylmenaquinone 8 + 0.00793966 Menaquinone 8 + 0.00858713 phosphatidylethanolamine dioctadecanoyl + 0.00858713 Phosphatidylglycerol dioctadecanoyl + 0.00793966 Ubiquinone-8 + 0.00180606 Peptidoglycan polymer (n subunits) + 0.00180606 glycerol teichoic acid (n=45), linked, unsubstituted + 0.00180606 glycerol teichoic acid (n=45), linked, D-ala substituted + 0.00180606 glycerol teichoic acid (n=45), linked, glucose substituted + 0.00858713 Diisoheptadecanoylphosphatidylethanolamine + 0.00858713 Dianteisoheptadecanoylphosphatidylethanolamine + 0.00858713 Diisoheptadecanoylphosphatidylglycerol + 0.00858713 Dianteisoheptadecanoylphosphatidylglycerol + 0.00180606 Stearoyllipoteichoic acid (n=24), linked, unsubstituted + 0.00180606 Isoheptadecanoyllipoteichoic acid (n=24), linked, unsubstituted + 0.00180606 Anteisoheptadecanoyllipoteichoic acid (n=24), linked, unsubstituted + 0.00180606 Stearoyllipoteichoic acid (n=24), linked, glucose substituted + 0.00180606 Isoheptadecanoyllipoteichoic acid (n=24), linked, glucose substituted + 0.00180606 Anteisoheptadecanoyllipoteichoic acid (n=24), linked, glucose substituted + 0.00180606 Stearoyllipoteichoic acid (n=24), linked, N-acetyl-D-glucosamine + 0.00180606 Isoheptadecanoyllipoteichoic acid (n=24), linked, N-acetyl-D-glucosamine + 0.00180606 Anteisoheptadecanoyllipoteichoic acid (n=24), linked, N-acetyl-D-glucosamine + 0.00180606 Stearoyllipoteichoic acid (n=24), linked, D-alanine substituted + 0.00180606 Isoheptadecanoyllipoteichoic acid (n=24), linked, D-alanine substituted + 0.00180606 Anteisoheptadecanoyllipoteichoic acid (n=24), linked, D-alanine substituted + 0.00858713 Stearoylcardiolipin (B. subtilis) + 0.00858713 Isoheptadecanoylcardiolipin (B. subtilis) + 0.00858713 Anteisoheptadecanoylcardiolipin (B. subtilis) + Protein biosynthesis + DNA replication + RNA transcription => 45.354 H2O + 41.257 ADP + 41.2491 Phosphate + 0.184899 PPi + 0.00793966 Dimethylbenzimidazole + 0.00793966 Cobinamide + Biomass + 0.00793966 apo-ACP + 0.00722423 Peptidoglycan polymer (n-1 subunits)